Histidine metabolism in Saccharomyces cerevisiae S288C
Subsystem of Model Exported from COBRA Toolbox (hongzhonglu/yeast_GEM_multi_omics_analysis), a genome-scale metabolic model of Saccharomyces cerevisiae S288C. It holds 11 reactions and 8 genes.

reaction | equation | compartment | EC | gene rule | PMID
r_0225: ATP phosphoribosyltransferase | ATP + PRPP → 5-phosphoribosyl-ATP + diphosphate | cytoplasm | - | HIS1 [YER055C] | -
r_0910: phosphoribosyl-ATP pyrophosphatase | 5-phosphoribosyl-ATP + H2O → 1-(5-phosphoribosyl)-5'-AMP + diphosphate + H+ | cytoplasm | - | HIS4 [YCL030C] | -
r_0909: phosphoribosyl-AMP cyclohydrolase | 1-(5-phosphoribosyl)-5'-AMP + H2O → 1-(5-phospho-D-ribosyl)-5-[(5-phospho-D-ribosylamino)methylideneamino]imidazole-4-carboxamide | cytoplasm | - | HIS4 [YCL030C] | -
r_0007: 1-(5-phosphoribosyl)-5-[(5-phosphoribosylamino)methylideneamino)imidazole-4-carboxamide isomerase | 1-(5-phospho-D-ribosyl)-5-[(5-phospho-D-ribosylamino)methylideneamino]imidazole-4-carboxamide → 5-[(5-phospho-1-deoxy-D-ribulos-1-ylamino)methylideneamino]-1-(5-phospho-D-ribosyl)imidazole-4-carboxamide | cytoplasm | - | HIS6 [YIL020C] | -
r_0563: Imidazole-glycerol-3-phosphate synthase | 5-[(5-phospho-1-deoxy-D-ribulos-1-ylamino)methylideneamino]-1-(5-phospho-D-ribosyl)imidazole-4-carboxamide + L-glutamine → AICAR + D-erythro-1-(imidazol-4-yl)glycerol 3-phosphate + H+ + L-glutamate | cytoplasm | - | HIS7 [YBR248C] | -
r_0564: imidazoleglycerol-phosphate dehydratase | D-erythro-1-(imidazol-4-yl)glycerol 3-phosphate → 3-(imidazol-4-yl)-2-oxopropyl dihydrogen phosphate + H2O | cytoplasm | - | HIS3 [YOR202W] | -
r_0538: histidinol-phosphate transaminase | 3-(imidazol-4-yl)-2-oxopropyl dihydrogen phosphate + L-glutamate → 2-oxoglutarate + L-histidinol phosphate | cytoplasm | - | HIS5 [YIL116W] | -
r_0537: histidinol-phosphatase | H2O + L-histidinol phosphate → L-histidinol + phosphate | cytoplasm | - | HIS2 [YFR025C] | -
r_0536: histidinol dehydrogenase | H2O + L-histidinol + 2 NAD → 3 H+ + L-histidine + 2 NADH | cytoplasm | - | HIS4 [YCL030C] | -
r_4042: raffinose invertase | H2O + raffinose → D-fructose + melibiose | cytoplasm | - | - | -
r_4299: Imidazole acetaldehyde:NAD+ oxidoreductase | H2O + NAD + Imidazole-4-acetaldehyde ⇌ 2 H+ + NADH + Imidazole-4-acetate | cytoplasm | - | HFD1 [YMR110C] | -